Tryptophan metabolism in Saccharomyces cerevisiae S288C
Subsystem of Model Exported from COBRA Toolbox (hongzhonglu/yeast_GEM_multi_omics_analysis), a genome-scale metabolic model of Saccharomyces cerevisiae S288C. It holds 12 reactions and 11 genes.

1. aldehyde dehydrogenase (indole-3-acetaldehyde, NAD) (r_0176)
   H2O + indol-3-ylacetaldehyde + NAD -> 2 H+ + indole-3-acetate + NADH  (cytoplasm)
   Genes: ALD4

2. aldehyde dehydrogenase (indole-3-acetaldehyde, NADP) (r_0178)
   H2O + indol-3-ylacetaldehyde + NADP(+) -> 2 H+ + indole-3-acetate + NADPH  (cytoplasm)
   Genes: ALD5 or ALD4

3. indole-3-pyruvate decarboxylase (r_0567)
   H+ + indole-3-pyruvate -> carbon dioxide + indol-3-ylacetaldehyde  (cytoplasm)
   Genes: PDC6 or PDC1 or PDC5

4. aldehyde dehydrogenase (indole-3-acetaldehyde, NADP) (r_0177)
   H2O + indol-3-ylacetaldehyde + NADP(+) -> 2 H+ + indole-3-acetate + NADPH  (cytoplasm)
   Genes: ALD6

5. L-tryptophan:oxygen 2,3-oxidoreductase (decyclizing) (r_0694)
   L-tryptophan + oxygen -> N-formyl-L-kynurenine  (cytoplasm)
   Genes: BNA2

6. N-formyl-L-kynurenine amidohydrolase (r_0762)
   H2O + N-formyl-L-kynurenine -> formate + H+ + L-kynurenine  (cytoplasm)
   Genes: BNA7

7. kynureninase (r_0670)
   H2O + L-kynurenine -> anthranilate + H+ + L-alanine  (cytoplasm)
   Genes: BNA5

8. kynurenine 3-monooxygenase (r_0671)
   H+ + L-kynurenine + NADPH + oxygen -> 3-hydroxy-L-kynurenine + H2O + NADP(+)  (cytoplasm)
   Genes: BNA4

9. 3-hydroxy-L-kynurenine hydrolase (r_0045)
   3-hydroxy-L-kynurenine + H2O -> 3-hydroxyanthranilate + H+ + L-alanine  (cytoplasm)
   Genes: BNA5
   Note: model.S(601,40) curated (PR #222)

10. 3-hydroxyanthranilate 3,4-dioxygenase (r_0058)
   3-hydroxyanthranilate + oxygen -> 2-amino-3-carboxymuconate-6-semialdehyde  (cytoplasm)
   Genes: BNA1
   Note: KEGG ID curated (PR #220) | model.S(601,42) curated (PR #222)

11. spontaneous 2-amino-3-carboxymuconate-6-semialdehyde to quinolinate (r_2114)
   2-amino-3-carboxymuconate-6-semialdehyde -> H+ + H2O + quinolinate  (cytoplasm)
   Note: model.S(601,849) curated (PR #222)

12. spontaneous kynurenic acid to quinaldic acid (r_2113)
   2 H+ + NADPH + kynurenic acid -> H2O + NADP(+) + quinaldic acid  (cytoplasm)
   Note: MetaNetX ID curated (PR #220) | KEGG ID curated (PR #220) | model.S(951,848) curated (PR #222) | model.S(955,848) curated (PR #222) | model.S(610,848) curated (PR #222) | model.S(601,848) curated (PR #222)